143387.63 (emmamglass/PATHGENN), a genome-scale metabolic model of Fusobacterium necrophorum subsp. funduliforme: subsystems with one or two reactions
The model file names no subsystems; reactions are grouped by the subsystem or pathway that their identifiers have in BiGG, VMH, KEGG or MetaCyc, so a group may be only a fragment of its pathway.
Identifiers like vei:Veis_0353 are KEGG genes, often of other species, which seem to stand in for this genome's matching genes.

1. Indole Acetamide Hydrolase, EC 3.5.1.4
   Indole-3-acetamide + H2O -> Indoleacetate + NH3  (cytosol)
   Genes: vei:Veis_0353 or lagg:B0E33_10030 or cad:Curi_c17470 or lhf:JCM16775_0038
2. L-Tryptophan Indole-Lyase (Deaminating; Pyruvate-Forming), EC 4.1.99.1
   L-Tryptophan + H2O <-> indol + NH3 + Pyruvate  (cytosol)
   Genes: fnf:BSQ88_00510
Subsystem: Tryptophan metabolism

1. rxn07486, EC 2.7.1.69
   L-Ascorbate + Protein N-pros-phosphohistidine <-> L-Ascorbate 6-phosphate + Protein histidine  (cytosol)
   Genes: bcir:C2I06_15950 or pih:UB51_09680
Subsystem: Ascorbate and aldarate metabolism

1. epsilon-Caprolactone lactonohydrolase, EC 3.1.1.-, 3.1.1.17
   2-Oxepanone + H2O -> 6-Hydroxyhexanoate + H+  (cytosol)
   Genes: lmoi:VV02_16325
2. N-cyclohexylformamide hydro-lyase, EC 4.2.1.103
   N-Cyclohexylformamide + H+ <-> Cyclohexyl isocyanide + H2O  (cytosol)
   Genes: paef:R50345_11995
Subsystem: Caprolactam degradation

1. Atp:3'-Dephospho-Coa 5-Triphosphoribosyltransferase, EC 2.4.2.52, 2.7.8.25
   Dephospho-CoA + ATP <-> 2'-(5''-triphosphoribosyl)-3'-dephospho-CoA + Adenine  (cytosol)
   Genes: auh:AWM75_07060
Subsystem: citrate lyase activation

1. Cmp-3-Deoxy-D-Manno-Oct-2-Ulosonate:(Kdo)2-Lipid Iva 3-Deoxy-D-Manno-Oct-2-Ulosonate Transferase [(2->8) Glycosidic Bond-Forming], EC 2.4.99.14
   CMP-KDO + kdo2-lipid iva <-> Kdo3-lipid IVA + CMP + H+  (cytosol)
   Genes: hhl:Halha_2401 or gsb:GSUB_10415 or hor:Hore_18890 or hni:W911_10755
Subsystem: Kdo transfer to lipid IVA III (Chlamydia)

1. ALAR, EC 5.1.1.1
   L-Alanine <-> D-Alanine  (cytosol)
   Genes: fnf:BSQ88_09435 or fnf:BSQ88_00720
2. ALAALAr, EC 6.3.2.4
   ATP + 2 D-Alanine -> ADP + Phosphate + H+ + Ala-Ala  (cytosol)
   Genes: fnf:BSQ88_00380 or emt:CPZ25_010890
Subsystem: D-Alanine metabolism

1. 1-deoxy-1-imino-D-erythrose 4-phosphate synthase, EC 2.2.1.1
   Aminofructose 6-phosphate + ribose-5-phosphate <-> Iminoerythrose 4-phosphate + Sedoheptulose7-phosphate  (cytosol)
   Genes: fnf:BSQ88_09520 or fnf:BSQ88_09525
Subsystem: Biosynthesis of ansamycins

1. Transketolase, Putative, EC 2.2.1.1
   D-fructose-6-phosphate + Glyceraldehyde3-phosphate <-> D-Erythrose4-phosphate + D-Xylulose5-phosphate  (cytosol)
   Genes: fnf:BSQ88_09520 or fnf:BSQ88_09525
2. Sedoheptulose 1,7-Bisphosphate D-Glyceraldehyde-3-Phosphate-Lyase, EC 4.1.2.-, 4.1.2.13
   Glycerone-phosphate + D-Erythrose4-phosphate <-> Sedoheptulose 1,7-bisphosphate  (cytosol)
   Genes: fnf:BSQ88_07650
Subsystem: Carbon fixation in photosynthetic organisms

1. Acyl-Coa Oxidase, EC 1.3.3.6
   Hexanoyl-CoA + O2 -> (2E)-Hexenoyl-CoA + H2O2  (cytosol)
   Genes: cazo:G3A45_00360 or acac:EYQ97_00785 or tfr:BR63_17730 or fnu:FN1424 or ctc:CTC_01387 or fnf:BSQ88_03265 or fnu:FN1535
Subsystem: fatty acid beta-oxidation II (peroxisome)

1. GDPmannose:dolichyl-phosphate O-beta-D-mannosyltransferase, EC 2.4.1.83
   Dolichyl phosphate + H+ + GDP-mannose <-> Dolichyl phosphate D-mannose + GDP  (cytosol)
   Genes: mmq:MmarC5_1627 or mett:CIT01_10190
Subsystem: N-Glycan biosynthesis

1. Pyruvate Dehydrogenase, EC 1.2.1.-, 1.2.1.M10, 1.2.4.1
   NAD + CoA + Pyruvate <-> NADH + CO2 + Acetyl-CoA  (cytosol)
   Genes: tpe:Tpen_1824
Subsystem: pyruvate fermentation to acetate and lactate I

1. 2-Oxoglutarate dehydrogenase complex, EC 1.2.1.M9, 1.2.4.2, 1.8.1.4
   NAD + CoA + 2-Oxoglutarate <-> Succinyl-CoA + NADH + CO2  (cytosol)
   Genes: tpe:Tpen_1824
Subsystem: superpathway of cytosolic glycolysis (plants), pyruvate dehydrogenase and TCA cycle

1. Reduced Ferredoxin:Acetylene Oxidoreductase (Atp-Hydrolysing), EC 1.18.6.1
   Ethyne + H2O + ATP + H+ + Reducedferredoxin <-> Ethylene + ADP + Phosphate + Oxidizedferredoxin  (cytosol)
   Genes: dwd:DSCW_30950
Subsystem: Chloroalkane and chloroalkene degradation

1. Phosphoenolpyruvate:glycerone phosphotransferase, EC 2.7.1.121
   Glycerone + Phosphoenolpyruvate -> Pyruvate + Glycerone-phosphate  (cytosol)
   Genes: fnf:BSQ88_03925 or amd:AMED_7746 or fnf:BSQ88_03915 or fnf:BSQ88_03920 or rfs:C1I64_08745
Subsystem: glycerol degradation V

1. GALU, EC 2.7.7.9
   UTP + Glucose-1-phosphate <-> UDP-glucose + PPi  (cytosol)
   Genes: fnf:BSQ88_02870
2. D-Altronate:NAD+ 3-oxidoreductase, EC 1.1.1.58
   D-Altronate + NAD <-> D-Tagaturonate + NADH + H+  (cytosol)
   Genes: sbu:SpiBuddy_3010
Subsystem: Pentose and glucuronate interconversions

1. L-Tyrosine Phenol-Lyase (Deaminating; Pyruvate-Forming), EC 4.1.99.2
   H2O + L-Tyrosine -> Phenol + NH3 + Pyruvate  (cytosol)
   Genes: fnf:BSQ88_03445
Subsystem: Tyrosine metabolism

1. Adenylyl-Molybdopterin:Molybdate Molybdate Transferase (Amp-Forming), EC 2.10.1.1
   Molybdate + 5'-O-{[({[(5aR,8R,9aR)-2-amino-4-oxo-6-sulfanyl-7-sulfido-3,5,5a,8,9a,10-hexahydro-4H-pyrano[3,2-g]pteridin-8-yl]methoxy}phosphinato)oxy]phosphinato}adenosine + H+ <-> Mo-molybdopterin + H2O + AMP  (cytosol)
   Genes: aai:AARI_04680 or iva:Isova_2221
Subsystem: molybdenum cofactor biosynthesis

1. Nadh-Dependent Fumarate Reductase, EC 1.3.1.6
   NAD + Succinate <-> NADH + H+ + Fumarate  (cytosol)
   Genes: aae:aq_835
Subsystem: Carbon fixation pathways in prokaryotes

1. L-threo-3-Methylaspartate carboxy-aminomethylmutase, EC 5.4.99.1
   L-threo-3-Methylaspartate <-> L-Glutamate  (cytosol)
   Genes: fnf:BSQ88_07220
Subsystem: C5-Branched dibasic acid metabolism

1. D-Arabinose-5-Phosphate Aldose-Ketose-Isomerase, EC 5.3.1.13
   D-Ribulose5-phosphate <-> D-Arabinose5-phosphate  (cytosol)
   Genes: fnf:BSQ88_08190
Subsystem: superpathway of (Kdo)2-lipid A biosynthesis

1. (S)-3-Hydroxybutanoyl-CoA:NADP+ oxidoreductase, EC 1.1.1.157, 1.1.1.36
   3-Hydroxybutanoyl-CoA + NADP <-> NADPH + H+ + Acetoacetyl-CoA  (cytosol)
   Genes: fnf:BSQ88_09475
Subsystem: acetyl-CoA fermentation to butanoate II

1. O3-Acetyl-L-serine acetate-lyase (adding hydrogen sulfide), EC 2.5.1.47
   O-Acetyl-L-serine + Selenide <-> Selenocysteine + Acetate  (cytosol)
   Genes: fnf:BSQ88_03175
Subsystem: superpathway of seleno-compound metabolism

1. R09259
   3,5,7,9,11,13,15-Heptaoxo-hexadecanoyl-[acp] <-> 7,9,12-Octaketide intermediate 1  (cytosol)
   Genes: svi:Svir_33710
Subsystem: Biosynthesis of type II polyketide backbone

1. 3-hydroxy-5-methylhex-4-enoyl-CoA hydro-lyase, EC 4.2.1.-, 4.2.1.17
   (2E)-5-Methylhexa-2,4-dienoyl-CoA + H2O <-> 3-Hydroxy-5-methylhex-4-enoyl-CoA  (cytosol)
   Genes: psyg:AK825_07035
Subsystem: Geraniol degradation

1. Atech2, EC 4.2.1.119, 4.2.1.17, 4.2.1.55
   3-Hydroxybutanoyl-CoA <-> H2O + Crotonyl-CoA  (cytosol)
   Genes: psyg:AK825_07035
Subsystem: unsaturated, even numbered fatty acid beta-oxidation

1. Glu-Trna(Gln):L-Glutamine Amido-Ligase(Adp-Forming), EC 6.3.5.7
   Glu-tRNA(Gln) + H2O + ATP + L-Glutamine <-> Gln-tRNA(Gln) + ADP + Phosphate + L-Glutamate + H+  (cytosol)
   Genes: fnf:BSQ88_02035 or fnf:BSQ88_02040 or fnf:BSQ88_02045
2. Asp-tRNA(Asn):L-glutamine amido-ligase (ADP-forming), EC 6.3.5.6
   Asn-tRNA(Asn) + ADP + Phosphate + L-Glutamate + 2 H+ <-> Asp-tRNA(Asn) + H2O + ATP + L-Glutamine  (cytosol)
   Genes: fnf:BSQ88_02035 or fnf:BSQ88_02040 or fnf:BSQ88_02045
Subsystem: Aminoacyl-tRNA biosynthesis

1. FMNH2:NAD+ oxidoreductase, EC 1.5.1.-, 1.5.1.29, 1.5.1.39
   NAD + FMNH2 <-> NADH + FMN + H+  (cytosol)
   Genes: fpa:FPR_06350
2. FMN reductase, EC 1.5.1.-, 1.5.1.29, 1.5.1.38
   NADPH + FMN + H+ <-> NADP + FMNH2  (cytosol)
   Genes: fpa:FPR_06350
Subsystem: Butirosin and neomycin biosynthesis

1. Carbonic acid hydro-lyase, EC 4.2.1.1
   H+ + H2CO3 <-> H2O + CO2  (cytosol)
   Genes: aza:AZKH_0511
Subsystem: cyanate degradation

1. rxn04482
   (S)-4-Hydroxymandelate + FMN <-> 4-Hydroxybenzoylformate + FMNH2  (cytosol)
   Genes: fnf:BSQ88_05685
Subsystem: Biosynthesis of vancomycin group antibiotics

1. Sulfatide sulfohydrolase, EC 3.1.6.1, 3.1.6.8
   Sulfatide + H2O <-> Cerebroside + Sulfate + H+  (cytosol)
   Genes: vir:X953_15095
Subsystem: Sphingolipid metabolism

1. Estrone 3-sulfate sulfohydrolase, EC 3.1.6.1, 3.1.6.2
   Estrone 3-sulfate + H2O -> Estrone + Sulfate + H+  (cytosol)
   Genes: vir:X953_15095
Subsystem: Steroid hormone biosynthesis

1. rxn07573, EC 1.1.1.-
   3-Oxostearoyl-CoA + NADPH + H+ <-> 3-Hydroxystearoyl-CoA + NADP  (cytosol)
   Genes: fnf:BSQ88_04230
Subsystem: Biosynthesis of unsaturated fatty acids

1. (5-Glutamyl)-peptide:amino-acid 5-glutamyltransferase, EC 2.3.2.2
   L-3-Cyanoalanine + L-Glutamate <-> gamma-Glutamyl-beta-cyanoalanine + H2O  (cytosol)
   Genes: hpaz:K756_11830
Subsystem: Cyanoamino acid metabolism

1. Cephalosporin-C acetylhdrolase, EC 3.1.1.41
   Cephalosporin C + H2O <-> Deacetylcephalosporin C + Acetate + H+  (cytosol)
   Genes: bae:BATR1942_20230
Subsystem: Penicillin and cephalosporin biosynthesis

1. (E)-cinnamoyl-CoA:(R)-phenyllactate CoA-transferase, EC 2.8.3.17
   (E)-Cinnamoyl-CoA + PLCT <-> (R)-Phenyllactyl-CoA + (E)-Cinnamate + H+  (cytosol)
   Genes: cby:CLM_3725
Subsystem: Tropane, piperidine and pyridine alkaloid biosynthesis

1. Glutathione: 15-HPETE oxidoreductase, EC 1.11.1.9
   15(S)-HPETE + 2 GSH -> Oxidized glutathione + 15(S)-HETE + H2O  (cytosol)
   Genes: fnf:BSQ88_08560
2. Glutathione: 5-HPETE oxidoreductase, EC 1.11.1.9
   5(S)-HPETE + 2 GSH -> 5-HETE + H2O + Oxidized glutathione  (cytosol)
   Genes: fnf:BSQ88_08560
Subsystem: Arachidonic acid metabolism

1. S-Adenosyl-L-Methionine:Caffeoyl-Coa 3-O-Methyltransferase, EC 2.1.1.104
   5-Hydroxyferuloyl-CoA + S-Adenosyl-L-methionine <-> Sinapoyl-CoA + S-Adenosyl-homocysteine + H+  (cytosol)
   Genes: fnu:FN0314
Subsystem: Phenylpropanoid biosynthesis

1. L-alanine transport via diffusion (extracellular to periplasm)
   L-Alanine [extracellular] -> L-Alanine [cytosol]
Subsystem: C4 photosynthetic carbon assimilation cycle, NAD-ME type

1. RXN-9458.ce
   2 Fe2+ [extracellular] -> 2 Fe2+ [cytosol]
Subsystem: iron reduction and absorption

1. 4-hydroxybenzaldehyde:NAD+ oxidoreductase, EC 1.2.1.28, 1.2.1.64
   p-Hydroxybenzaldehyde + H2O + NAD -> NADH + 2 H+ + 4-Hydroxybenzoate  (cytosol)
Subsystem: Toluene degradation